Alanine and Aspartate Metabolism in an organism or community that the file does not name
Subsystem of SRR9220622.asm1 (Gibbons-Lab/2021_microbiome_course_data), a genome-scale metabolic model of an organism or community that the file does not name. It holds 10 reactions and 20 genes.
The model file names no subsystems; reactions are grouped by the subsystem or pathway that their identifiers have in BiGG, VMH, KEGG or MetaCyc, so a group may be only a fragment of its pathway.

1. Alanine racemase, EC 5.1.1.1
   L-Alanine <-> D-Alanine  (cytosol)
   Genes: k141_156_9 or k141_290_29 or k141_36_8
   Rhea 20249, 20250; KEGG R00401; MetaNetX MNXR95693

2. D-Amino acid dehydrogenase, EC 1.4.99.1
   D-Alanine + FAD + H2O -> FADH2 + Ammonium + Pyruvate  (cytosol)
   Genes: k141_36_7
   MetaNetX MNXR97073

3. L-alanine transaminase, EC 2.6.1.2
   2-Oxoglutarate + L-Alanine <-> L-Glutamate + Pyruvate  (cytosol)
   Genes: k141_247_158 or k141_49_14 or k141_50_43
   Rhea 19453, 19454; KEGG R00258; MetaNetX MNXR95698

4. Aspartate transaminase, EC 2.6.1.1
   2-Oxoglutarate + L-Aspartate <-> L-Glutamate + Oxaloacetate  (cytosol)
   Genes: k141_115_31 or k141_209_70 or k141_247_158 or k141_290_30 or k141_49_14 or k141_50_43 or k141_55_1 or k141_86_3
   Rhea 21824, 21825; KEGG R00355; MetaNetX MNXR96079

5. L-asparaginase, EC 3.5.1.1, 3.5.1.38, 3.5.5.4
   L-Asparagine + H2O -> L-Aspartate + Ammonium  (periplasm)
   Genes: k141_411_143 or k141_441_11
   Rhea 21016, 21017; KEGG R00485; MetaNetX MNXR96056

6. L-asparaginase, EC 3.5.1.1, 3.5.1.38, 3.5.5.4
   L-Asparagine + H2O -> L-Aspartate + Ammonium  (cytosol)
   Genes: k141_137_45 or k141_411_143 or k141_441_11 or k141_538_57
   Rhea 21016, 21017; KEGG R00485; MetaNetX MNXR96056

7. Asparagine synthase (glutamine-hydrolysing), EC 6.3.5.4
   L-Aspartate + ATP + L-Glutamine + H2O -> AMP + L-Asparagine + L-Glutamate + H+ + Diphosphate  (cytosol)
   Genes: k141_137_45 or k141_247_104
   Rhea 12228, 12229; KEGG R00578; MetaNetX MNXR96059

8. Asparagine synthetase, EC 6.3.1.1, 6.3.5.4
   L-Aspartate + ATP + Ammonium -> AMP + L-Asparagine + H+ + Diphosphate  (cytosol)
   Genes: k141_247_104 or k141_424_3 or k141_441_11
   Rhea 11372, 11373; KEGG R00483; MetaNetX MNXR96060

9. L-aspartate oxidase, EC 1.4.3.16, 1.4.3.2
   L-Aspartate + H2O + O2 -> Hydrogen peroxide + Ammonium + Oxaloacetate  (cytosol)
   Genes: k141_510_71
   Rhea 19025, 19026; KEGG R00357; MetaNetX MNXR96088

10. L-aspartase, EC 4.3.1.1
   L-Aspartate -> Fumarate + Ammonium  (cytosol)
   Genes: k141_147_5
   Rhea 16601, 16602; KEGG R00490; MetaNetX MNXR96099